Exchange/demand reaction in Bacteroides ureolyticus DSM 20703
Subsystem of AGORA 1.03 Bacteroides ureolyticus DSM 20703, a genome-scale metabolic model of Bacteroides ureolyticus DSM 20703. It holds 100 reactions and 97 genes.

1. Demand for ATP, Cytosolic
   ATP + Water → ADP + proton + hydrogenphosphate  (cytosol)
   Genes: g.29563.CDS.1458

2. DNA replication
   → DNA replication  (cytosol)
   Genes: unknown genes and g.29563.CDS.825 and unknown genes and g.29563.CDS.412 and unknown genes and g.29563.CDS.651 and g.29563.CDS.604 and g.29563.CDS.1116 and g.29563.CDS.1185 and g.29563.CDS.1580 and unknown gene and g.29563.CDS.1150 and g.29563.CDS.424 and g.29563.CDS.850 and unknown genes and g.29563.CDS.1726

3. Protein biosynthesis
   → Protein biosynthesis  (cytosol)
   Genes: g.29563.CDS.1264 and g.29563.CDS.1130 and g.29563.CDS.1227 and g.29563.CDS.176 and g.29563.CDS.452 and g.29563.CDS.255 and g.29563.CDS.270 and g.29563.CDS.1721 and g.29563.CDS.1535 and g.29563.CDS.874 and g.29563.CDS.1727 and g.29563.CDS.564 and g.29563.CDS.1198 and g.29563.CDS.1218 and g.29563.CDS.333 and g.29563.CDS.231 and g.29563.CDS.750 and g.29563.CDS.1701 and g.29563.CDS.896 and g.29563.CDS.1358 and g.29563.CDS.878 and g.29563.CDS.498 and g.29563.CDS.922 and g.29563.CDS.284 and g.29563.CDS.307 and g.29563.CDS.1232 and g.29563.CDS.1400 and g.29563.CDS.937 and g.29563.CDS.192 and g.29563.CDS.799 and unknown gene and g.29563.CDS.1310 and g.29563.CDS.518 and g.29563.CDS.1717 and g.29563.CDS.783 and g.29563.CDS.314 and g.29563.CDS.205 and unknown gene and g.29563.CDS.348 and g.29563.CDS.968 and g.29563.CDS.472 and g.29563.CDS.698 and g.29563.CDS.63 and g.29563.CDS.537 and g.29563.CDS.173 and g.29563.CDS.1469 and g.29563.CDS.1288 and g.29563.CDS.1182 and g.29563.CDS.860 and g.29563.CDS.1118 and g.29563.CDS.1165 and g.29563.CDS.955 and g.29563.CDS.517 and g.29563.CDS.1426 and g.29563.CDS.26 and g.29563.CDS.1462 and g.29563.CDS.299 and g.29563.CDS.872 and g.29563.CDS.1386 and g.29563.CDS.828 and g.29563.CDS.1258 and g.29563.CDS.1573 and g.29563.CDS.817 and g.29563.CDS.1420 and g.29563.CDS.440 and g.29563.CDS.941 and unknown gene and g.29563.CDS.268 and g.29563.CDS.206 and g.29563.CDS.577 and g.29563.CDS.475 and g.29563.CDS.403 and g.29563.CDS.921 and g.29563.CDS.687 and g.29563.CDS.384 and g.29563.CDS.1410 and g.29563.CDS.1018

4. RNA transcription
   → RNA transcription  (cytosol)
   Genes: g.29563.CDS.221 and g.29563.CDS.489 and g.29563.CDS.1778 and g.29563.CDS.1020 and g.29563.CDS.1008 and g.29563.CDS.626 and unknown gene and g.29563.CDS.342 and g.29563.CDS.1180 and g.29563.CDS.1480 and g.29563.CDS.51 and g.29563.CDS.875 and unknown gene

Boundary reactions, cytosol, leaves the system: 5-deoxyribose; 5-Deoxyadenosine; L-homocysteine.

Boundary reactions, cytosol, both ways: 4,5-dihydroxy-2,3-pentanedione; Produced biomass.

Boundary reactions, extracellular space, both ways: meso-2,6-Diaminoheptanedioate; acetate; 2-Oxoglutarate; L-alanine; L-alanyl-L-aspartate; L-alanyl-L-glutamine; L-alanyl-L-glutamate; L-alanylglycine; L-alanyl-L-histidine; L-alanyl-L-leucine; L-alanyl-L-threonine; L-argininium(1+); L-asparagine; L-aspartate(1-); calcium(2+); Cadmium; L-cysteinylglycine; Choline; Chloride; carbon dioxide; Co2+; Cu2+; L-cysteine; Fe2+; Fe3+; Folate; Fumarate; glycolaldehyde; L-glutamine; L-glutamate(1-); Glycine; Glycyl-L-asparagine; Glycyl-L-aspartate; Gly-Cys; Glycyl-L-glutamine; Glycyl-L-glutamate; Glycylleucine; Glycyl-L-methionine; Glycylphenylalanine; Glycylproline; Glycyl-L-tyrosine; proton; Water; Hg2+; L-histidine; Hypoxanthine; L-isoleucine; potassium; (S)-lactate; L-leucine; L-lysinium(1+); (S)-malate(2-); D-Methionine; L-methionine; L-methionyl-L-alanine; L-methionine-R-sulfoxide; L-Methionine Sulfoxide; magnesium; Mn2+; Menaquinone 7; Sodium; Nicotinate; Ammonium; Nitrate; O2; octadecanoate (n-C18:0); Ornithine; Lead; L-phenylalanine; Protoheme; hydrogenphosphate; (R)-Pantothenate; propionate; Diphosphate; L-proline; Pyridoxamine; Pyridoxal; Pyridoxine; Ubiquinone-8; Siroheme; sulfate; Spermidine; Succinate; Taurine; Thiamin; L-threonine; tetradecanoate (n-C14:0); L-tyrosine; uracil; L-valine; Zinc.

Genes: g.29563.CDS.1458, g.29563.CDS.825, g.29563.CDS.412, g.29563.CDS.651, g.29563.CDS.604, g.29563.CDS.1116, g.29563.CDS.1185, g.29563.CDS.1580, g.29563.CDS.1150, g.29563.CDS.424, g.29563.CDS.850, g.29563.CDS.1726, g.29563.CDS.1264, g.29563.CDS.1130, g.29563.CDS.1227, g.29563.CDS.176, g.29563.CDS.452, g.29563.CDS.255, g.29563.CDS.270, g.29563.CDS.1721, g.29563.CDS.1535, g.29563.CDS.874, g.29563.CDS.1727, g.29563.CDS.564, g.29563.CDS.1198, g.29563.CDS.1218, g.29563.CDS.333, g.29563.CDS.231, g.29563.CDS.750, g.29563.CDS.1701, g.29563.CDS.896, g.29563.CDS.1358, g.29563.CDS.878, g.29563.CDS.498, g.29563.CDS.922, g.29563.CDS.284, g.29563.CDS.307, g.29563.CDS.1232, g.29563.CDS.1400, g.29563.CDS.937, g.29563.CDS.192, g.29563.CDS.799, g.29563.CDS.1310, g.29563.CDS.518, g.29563.CDS.1717, g.29563.CDS.783, g.29563.CDS.314, g.29563.CDS.205, g.29563.CDS.348, g.29563.CDS.968, g.29563.CDS.472, g.29563.CDS.698, g.29563.CDS.63, g.29563.CDS.537, g.29563.CDS.173, g.29563.CDS.1469, g.29563.CDS.1288, g.29563.CDS.1182, g.29563.CDS.860, g.29563.CDS.1118, g.29563.CDS.1165, g.29563.CDS.955, g.29563.CDS.517, g.29563.CDS.1426, g.29563.CDS.26, g.29563.CDS.1462, g.29563.CDS.299, g.29563.CDS.872, g.29563.CDS.1386, g.29563.CDS.828, g.29563.CDS.1258, g.29563.CDS.1573, g.29563.CDS.817, g.29563.CDS.1420, g.29563.CDS.440, g.29563.CDS.941, g.29563.CDS.268, g.29563.CDS.206, g.29563.CDS.577, g.29563.CDS.475, g.29563.CDS.403, g.29563.CDS.921, g.29563.CDS.687, g.29563.CDS.384, g.29563.CDS.1410, g.29563.CDS.1018, g.29563.CDS.221, g.29563.CDS.489, g.29563.CDS.1778, g.29563.CDS.1020, g.29563.CDS.1008, g.29563.CDS.626, g.29563.CDS.342, g.29563.CDS.1180, g.29563.CDS.1480, g.29563.CDS.51, g.29563.CDS.875